iRL766_M (Fxe/biomodels): Reactions with no subsystem (part 4 of 4)
Organism: an organism or community that the file does not name
968 reactions and 642 genes.

730. D-3-hydroxyacyl-CoA dehydrogenase (FOX2_7)
   3-hydroxyhexanoyl-CoA + NAD(+) => NADH + 3-oxohexanoyl-CoA  (peroxisome)
   Genes: AGL060W

731. 3-ketoacyl-CoA thiolase, peroxisomal (POT1_7)
   CoA + 3-oxohexanoyl-CoA => acetyl-CoA + butyryl-CoA  (peroxisome)
   Genes: AFR302W

732. Acyl-coenzyme A oxidase (POX1_8)
   oxygen + butyryl-CoA => hydrogen peroxide + trans-delta2-butaenoyl-CoA  (peroxisome)
   Genes: AER358C

733. Acyl-coenzyme A oxidase (FOX1_8)
   trans-delta2-butaenoyl-CoA => 3-hydroxybutanoyl-CoA  (peroxisome)
   Genes: AER358C

734. D-3-hydroxyacyl-CoA dehydrogenase (FOX2_8)
   3-hydroxybutanoyl-CoA + NAD(+) => NADH + 3-keto-butanoyl-CoA  (peroxisome)
   Genes: AGL060W

735. 3-ketoacyl-CoA thiolase, peroxisomal (POT1_8)
   CoA + 3-keto-butanoyl-CoA => 2 acetyl-CoA  (peroxisome)
   Genes: AFR302W

736. Model-specific reaction, pools acyl-CoAs PEROX (Added) (Pool_Acyl2p)
   0.00829 decanoyl-CoA + 0.008277 lauroyl-CoA + 0.15423 palmitoyl-CoA + 0.037532 octadecanoyl-CoA + 0.60495 hexadecanoyl-9-ene-CoA + 0.1619 octadecanoyl-9-ene-CoA + 0.005707 tetradecanoyl-9-ene-CoA + 0.019114 myristoyl-CoA => acyl CoAs  (peroxisome)

737. Peroxisomal acyl-coenzyme A thioester hydrolase 1 (TES1)
   acyl CoAs => CoA + acyl acids  (peroxisome)
   Genes: ACL122W

738. Peroxisomal 2,4-dienoyl-CoA reductase SPS19 (SPS19_5)
   trans-2-4-diene-CoA => trans-3-C18-CoA  (peroxisome)
   Genes: ABL163W

739. Delta(3,5)-Delta(2,4)-dienoyl-CoA isomerase (DCI1_2)
   trans-3-C18-CoA => trans-2-C18-CoA  (peroxisome)
   Genes: AGR283C

740. Acyl-coenzyme A oxidase (FOX1_1)
   trans-2-C18-CoA => 3-hydroxy-C18-CoA  (peroxisome)
   Genes: AER358C

741. D-3-hydroxyacyl-CoA dehydrogenase (FOX2_1)
   3-hydroxy-C18-CoA + NAD(+) => 3-keto-C18-CoA + NADH  (peroxisome)
   Genes: AGL060W

742. 3-ketoacyl-CoA thiolase, peroxisomal (POT1_1)
   CoA + 3-keto-C18-CoA => acetyl-CoA + palmitoyl-CoA  (peroxisome)
   Genes: AFR302W

743. Acyl-coenzyme A oxidase (POX1_2)
   oxygen + palmitoyl-CoA => hydrogen peroxide + trans-2-C16-CoA  (peroxisome)
   Genes: AER358C

744. Peroxisomal 2,4-dienoyl-CoA reductase SPS19 (SPS19_6)
   trans-2-4-diene-CoA => trans-3-C14-CoA  (peroxisome)
   Genes: ABL163W

745. Delta(3,5)-Delta(2,4)-dienoyl-CoA isomerase (DCI1_3)
   trans-3-C14-CoA => trans-2-C14-CoA  (peroxisome)
   Genes: AGR283C

746. 4-Methyl-2-oxopentanoate decarboxylase (r59)
   4-methyl-2-oxopentanoate <=> CO2 + 3-Methylbutanal  (cytoplasm)
   Genes: ACR211W

747. NADH-ubiquinone oxidoreductase, mitochondrial (NDI1)
   NADH + ubiquinone-9 => NAD(+) + ubiquinol  (mitochondrion)
   Genes: (AER103W and ADL072C and ACR108C and ABR076C) or ADR262C or AFR447C

748. Pyridoxamine 5'-phosphate oxidase (PDX3_3)
   oxygen + pyridoxine <=> hydrogen peroxide + pyridoxal  (cytoplasm)
   Genes: AAR186W

749. Pyridoxamine 5'-phosphate oxidase (PDX3_4)
   NH3 + oxygen + pyridoxal <=> hydrogen peroxide + pyridoxamine  (cytoplasm)
   Genes: AAR186W

750. Pyridoxine kinase (U82_)
   ATP + pyridoxamine => ADP + pyridoxamine 5'-phosphate  (cytoplasm)
   Genes: AEL076C or AAR047C

751. Pyridoxamine 5'-phosphate oxidase (PDX3_1)
   oxygen + pyridoxamine 5'-phosphate => NH3 + hydrogen peroxide + pyridoxal 5'-phosphate  (cytoplasm)
   Genes: AAR186W

752. Pyridoxine kinase (U83_)
   ATP + pyridoxal => ADP + pyridoxal 5'-phosphate  (cytoplasm)
   Genes: AEL076C or AAR047C

753. Sulfate adenylyltransferase (MET3)
   sulfate + ATP => 5'-adenylyl sulfate + diphosphate  (cytoplasm)
   Genes: AGR322W

754. Aspartate aminotransferase, peroxisomal (AAT2_4)
   L-glutamate + 3-(4-hydroxyphenyl)pyruvate <=> 2-oxoglutarate + L-tyrosine  (peroxisome)
   Genes: AFR211C

755. Aspartate aminotransferase, peroxisomal (AAT2_3)
   L-glutamate + oxaloacetate <=> L-aspartate + 2-oxoglutarate  (peroxisome)
   Genes: AFR211C

756. Mevalonate kinase (ERG12_3)
   (R)-mevalonate + GTP => (R)-5-phosphomevalonate + GDP  (cytoplasm)
   Genes: AER335W

757. Mevalonate kinase (ERG12_1)
   (R)-mevalonate + ATP => ADP + (R)-5-phosphomevalonate  (cytoplasm)
   Genes: AER335W

758. Exo-1,3-beta-glucan glucohydrase (r1315)
   1,3-beta-D-Glucan => D-Glucose  (extracellular)
   Genes: AGL161C or AGL208C

759. glucan 1,4-alpha-glucosidase (mal)
   maltose => 2 alpha-D-glucose  (cytoplasm)
   Genes: AEL276C

760. acyl carrier protein synthase, mitochondrial (r113)
   CoA => 2 H(+) + pantetheine 4'-phosphate + Adenosine 3',5'-bisphosphate  (mitochondrion)
   Genes: ACR129W

761. Phospho-pantethiene adenylyltransferase (U95_)
   ATP + pantetheine 4'-phosphate => dephospho-CoA + diphosphate  (mitochondrion)
   Genes: AGL356C

762. Dephosphocoa kinase (U97_)
   dephospho-CoA + ATP => CoA + ADP  (mitochondrion)
   Genes: AGL110C

763. Catalase T (CTT1)
   2 hydrogen peroxide => oxygen  (cytoplasm)
   Genes: AGL256W

764. Succinate dehydrogenase [ubiquinone] cytochrome b subunit, mitochondrial (SDH3_2)
   ubiquinone-9 + FADH2 <=> ubiquinol + FAD  (mitochondrion)
   Genes: AFR207C and ACR052W and ACL065C and AGL137W

765. Porphobilinogen synthase (HEM2)
   2 5-aminolevulinate => porphobilinogen  (cytoplasm)
   Genes: AGR015C

766. Porphobilinogen deaminase (HEM3)
   4 porphobilinogen => 4 NH3 + hydroxymethylbilane  (cytoplasm)
   Genes: ABL107C

767. Uroporphyrinogen-III synthase (HEM4)
   hydroxymethylbilane => uroporphyrinogen III  (cytoplasm)
   Genes: AER351W

768. Uroporphyrinogen decarboxylase (HEM12)
   uroporphyrinogen III => 4 CO2 + coproporphyrinogen  (cytoplasm)
   Genes: AGL210C

769. Coproporphyrinogen III oxidase (HEM13)
   oxygen + coproporphyrinogen => 2 CO2 + protoporphyrinogen  (cytoplasm)
   Genes: AGR030C

770. 3-isopropylmalate dehydratase (LEU1_1)
   3-isopropylmalate <=> 2-isopropylmalate  (cytoplasm)
   Genes: AGR169W

771. 3-isopropylmalate dehydratase (LEU1_2)
   2-isopropylmaleate <=> 2-isopropylmalate  (cytoplasm)
   Genes: AGR169W

772. Hexokinase-1 (HXK1_1)
   ATP + beta-D-glucose => ADP + alpha-D-glucose 6-phosphate  (cytoplasm)
   Genes: AFR279C

773. Tryptophanyl-tRNA synthetase, mitochondrial (MSW1)
   ATP + L-tryptophan + tRNA(Trp) => diphosphate + L-tryptophanyl-tRNA(Trp) + AMP  (mitochondrion)
   Genes: ACR089C

774. Fumarate hydratase, mitochondrial (FUM1_1)
   fumarate <=> malate  (mitochondrion)
   Genes: ACR013C

775. Long-chain-fatty-acid--CoA ligase 2, (FAA2_1)
   CoA + ATP + decanoic acid => AMP + decanoyl-CoA + diphosphate  (peroxisome)
   Genes: ADR052W

776. Long-chain-fatty-acid--CoA ligase 2 (FAA2_2)
   CoA + ATP + lauric acid => AMP + diphosphate + lauroyl-CoA  (peroxisome)
   Genes: ADR052W

777. Long-chain-fatty-acid--CoA ligase 4 (FAA4_5)
   CoA + tetradecanoyl-9-ene acid + ATP => AMP + tetradecanoyl-9-ene-CoA + diphosphate  (cytoplasm)
   Genes: ABL018C

778. Long-chain-fatty-acid--CoA ligase 4 (FAA4_4)
   CoA + oleic acid + ATP => AMP + octadecanoyl-9-ene-CoA + diphosphate  (cytoplasm)
   Genes: ABL018C

779. Long-chain-fatty-acid--CoA ligase 4 (FAA4_3)
   CoA + hexadecanoyl-9-ene acid + ATP => hexadecanoyl-9-ene-CoA + AMP + diphosphate  (cytoplasm)
   Genes: ABL018C

780. 2-octaprenyl-6-methoxyphenol hydroxylase (U108_)
   oxygen + 2-nonaprenyl-6-methoxyphenol => 2-nonaprenyl-6-methoxy-1,4-benzoquinone  (mitochondrion)
   Genes: AFR648W

781. Ubiquinone biosynthesis methyltransferase COQ5, mitochondrial (COQ5)
   S-adenosyl-L-methionine + 2-nonaprenyl-6-methoxy-1,4-benzoquinone => S-adenosyl-L-homocysteine + 2-nonaprenyl-3-methyl-6-methoxy-1,4-benzoquinone  (mitochondrion)
   Genes: AGL103W and AAR181W and ACL147W and AFR648W and ABL132W and ADR115W and ACL162C

782. Ubiquinone biosynthesis monooxygenase COQ6 (COQ6)
   2-nonaprenyl-3-methyl-6-methoxy-1,4-benzoquinone + oxygen => 3-demethylubiquinone-9  (mitochondrion)
   Genes: AGL103W and AAR181W and ACL147W and AFR648W and ABL132W and ADR115W and ACL162C

783. Hexaprenyldihydroxybenzoate methyltransferase, mitochondrial (COQ3)
   3-demethylubiquinone-9 + S-adenosyl-L-methionine => S-adenosyl-L-homocysteine + ubiquinol  (mitochondrion)
   Genes: AGL103W and AAR181W and ACL147W and AFR648W and ABL132W and ADR115W and ACL162C

784. Ferrochelatase, mitochondrial (HEM15)
   protoporphyrin => heme  (mitochondrion)
   Genes: AGR272W

785. Nicotinamide-nucleotide adenylyltransferase 1 (YLR328W_3)
   ATP + nicotinamide mononucleotide => diphosphate + NAD(+)  (mitochondrion)
   Genes: AGR022C

786. Fumarate reductase (OSM1)
   fumarate + FADH2 <=> FAD + succinate  (mitochondrion)
   Genes: AFR367W

787. nucleoside-diphosphatase (ADP) (r917)
   ADP => phosphate + AMP  (cytoplasm)
   Genes: ADR006W

788. nucleoside-diphosphatase (GDP) (r918)
   GDP => phosphate + GMP  (cytoplasm)
   Genes: ADR006W and AFR362C

789. Phosphatidate cytidylyltransferase (CDS1_1)
   CTP + phosphatidate <=> CDP-diacylglycerol + diphosphate  (mitochondrion)
   Genes: AEL084W

790. Cardiolipin synthetase (CRD1)
   CDP-diacylglycerol + phosphatidylglycerol => CMP + cardiolipin  (mitochondrion)
   Genes: ADR084C

791. CDP-diacylglycerol--glycerol-3-phosphate 3-phosphatidyltransferase (PGS1)
   CDP-diacylglycerol + sn-glycerol 3-phosphate <=> CMP + phosphatidylglycerophosphate  (mitochondrion)
   Genes: AAL003W

792. Phosphatidylglycerol phosphate phosphatase A (U9_)
   phosphatidylglycerophosphate => phosphatidylglycerol + phosphate  (mitochondrion)

793. Phosphatidyl Glycerol phospholipase C; (PGC1_1)
   phosphatidylglycerol => sn-glycerol 3-phosphate + diacylglycerol  (mitochondrion)
   Genes: AFL096C

794. CDP-diacylglycerol--serine O-phosphatidyltransferase (CHO1_2)
   CDP-diacylglycerol + L-serine <=> CMP + phosphatidylserine  (mitochondrion)
   Genes: AER357C

795. Phosphatidylserine decarboxylase proenzyme 1, mitochondrial (PSD1)
   phosphatidylserine => CO2 + phosphatidylethanolamines  (mitochondrion)
   Genes: AFR022C

796. Probable ribokinase (RBK1_2)
   ATP + deoxyribose => ADP + 2-deoxy-D-ribose 5-phosphate  (cytoplasm)
   Genes: AFR626W

797. Putative mitochondrial carnitine O-acetyltransferase (YAT1)
   CoA + O-acetylcarnitine => acetyl-CoA + carnitinium  (mitochondrion)
   Genes: AER224W

798. 5'-nucleotidase (U30_)
   AMP => phosphate + adenosine  (cytoplasm)

799. Threonine dehydratase, mitochondrial (ILV1)
   L-threonine => 2-oxobutanoate + NH3  (mitochondrion)
   Genes: ACR232C

800. GTP cyclohydrolase-2 (RIB1)
   GTP => diphosphate + formate + 2,5-diamino-6-hydroxy-4-(5'-phosphoribosylamino)-pyrimidine  (cytoplasm)
   Genes: ADL296C

801. 5-amino-6-(5-phosphoribosylamino)uracil reductase (RIB7_1)
   NADPH + 2,5-diamino-6-hydroxy-4-(5'-phosphoribosylamino)-pyrimidine => NADP(+) + 2,5-diamino-6-ribitylamino-4(3H)-pyrimidinone 5'-phosphate  (cytoplasm)
   Genes: AER037C

802. 2,5-diamino-6-ribitylamino-4(3H)-pyrimidinone 5'-phosphate deaminase (r434)
   2,5-diamino-6-ribitylamino-4(3H)-pyrimidinone 5'-phosphate => NH3 + 5-amino-6-(5'-phosphoribitylamino)uracil  (cytoplasm)
   Genes: AEL091C

803. Pyrimidine phosphatase (U78_)
   5-amino-6-(5'-phosphoribitylamino)uracil => phosphate + 4-(1-D-ribitylamino)-5-amino-2,6-dihydroxypyrimidine  (cytoplasm)

804. Lysyl-tRNA synthetase, mitochondrial (MSK1)
   ATP + L-lysine + tRNA(Lys) => diphosphate + L-lysyl-tRNA(Lys) + AMP  (mitochondrion)
   Genes: AER362W and AER401W

805. GTP cyclohydrolase 1 (FOL2)
   GTP => 7,8-dihydroneopterin 3'-triphosphate + formate  (cytoplasm)
   Genes: AGR335C

806. Alkaline phosphatase (PHO8)
   7,8-dihydroneopterin 3'-triphosphate => 3 phosphate + 7,8-dihydroneopterin  (cytoplasm)
   Genes: AGL260W

807. Dihydroneopterin aldolase (FOL1_1)
   7,8-dihydroneopterin => 2-amino-6-(hydroxymethyl)-7,8-dihydropteridin-4-ol + glycolaldehyde  (cytoplasm)
   Genes: AFR647C

808. 2-amino-4-hydroxy-6-hydroxymethyldihydropteridine pyrophosphokinase (FOL1_2)
   ATP + 2-amino-6-(hydroxymethyl)-7,8-dihydropteridin-4-ol => AMP + (2-amino-4-hydroxy-7,8-dihydropteridin-6-yl)methyl trihydrogen diphosphate  (cytoplasm)
   Genes: AFR647C

809. Dihydroneopterin triphosphate pyrophosphorylase (U87_)
   7,8-dihydroneopterin 3'-triphosphate => diphosphate + 7,8-dihydroneopterin 3'-phosphate  (cytoplasm)

810. ATPase GET3 (YDL100C)
   7,8-dihydroneopterin 3'-phosphate => phosphate + 7,8-dihydroneopterin  (cytoplasm)
   Genes: ADR285W

811. 3',5'-cyclic-nucleotide phosphodiesterase 2 (PDE2_2)
   3',5'-cyclic dAMP => dAMP  (cytoplasm)
   Genes: ADR395C

812. 5'-nucleotidase (U26_)
   dAMP => phosphate + deoxyadenosine  (cytoplasm)

813. 3',5'-cyclic-nucleotide phosphodiesterase 2 (PDE2_3)
   3',5'-cyclic IMP => IMP  (cytoplasm)
   Genes: ADR395C

814. 3',5'-cyclic-nucleotide phosphodiesterase 2 (PDE2_5)
   3',5'-cyclic CMP => CMP  (cytoplasm)
   Genes: ADR395C

815. Peroxisomal catalase A (CTA1)
   2 hydrogen peroxide => oxygen  (peroxisome)
   Genes: AGL256W

816. ATP diphosphohydrolase (r258)
   ATP => 2 phosphate + AMP  (cytoplasm)
   Genes: ADR006W

817. ATP adenylyltransferase (APA2)
   ADP + ATP => P1,P4-bis(5'-adenosyl) tetraphosphate + phosphate  (cytoplasm)
   Genes: AFR730W

818. 2-octaprenyl-6-methoxyphenol hydroxylase (A20)
   2-hexaprenyl-6-methoxyphenol + oxygen => 2-hexaprenyl-6-methoxy-1,4-benzoquinone  (mitochondrion)
   Genes: AFR648W

819. Ubiquinone biosynthesis methyltransferase COQ5, mitochondrial (A19)
   2-hexaprenyl-6-methoxy-1,4-benzoquinone + S-adenosyl-L-methionine => 2-hexaprenyl-3-methyl-6-methoxy-1,4-benzoquinone + S-adenosyl-L-homocysteine  (mitochondrion)
   Genes: AGL103W and AAR181W and ACL147W and AFR648W and ABL132W and ADR115W and ACL162C

820. Ubiquinone biosynthesis monooxygenase COQ6 (A18)
   2-hexaprenyl-3-methyl-6-methoxy-1,4-benzoquinone + oxygen => 3-demethylubiquinone-6  (mitochondrion)
   Genes: AGL103W and AAR181W and ACL147W and AFR648W and ABL132W and ADR115W and ACL162C

821. Hexaprenyldihydroxybenzoate methyltransferase, mitochondrial (A17)
   3-demethylubiquinone-6 + S-adenosyl-L-methionine => S-adenosyl-L-homocysteine + ubiquinol-6  (mitochondrion)
   Genes: AGL103W and AAR181W and ACL147W and AFR648W and ABL132W and ADR115W and ACL162C

822. Inorganic pyrophosphatase (IPP1)
   diphosphate => 2 phosphate  (cytoplasm)
   Genes: AER015C or AER283W

823. nucleoside-diphosphatase (UDP) (r921)
   UDP => UMP + phosphate  (cytoplasm)
   Genes: ADR006W

824. Long-chain-fatty-acid--CoA ligase 4 (A69)
   C20-9-ene acid + CoA + ATP => C20-9-ene-CoA + AMP + diphosphate  (cytoplasm)
   Genes: ABL018C

825. Invertase (SUC21)
   raffinose => sucrose  (extracellular)
   Genes: AFR529W

826. Invertase 2 (SUC2)
   sucrose => alpha-D-glucose + D-fructose  (extracellular)
   Genes: AFR529W

827. Aldose (GRE3)
   D-xylose => Xylitol  (cytoplasm)
   Genes: ACL107C

828. Plasma membrane ATPase 1 (PMA1)
   ATP => ADP + phosphate  (cytoplasm)
   Genes: AGL085C

829. Adenylate cyclase (CYR1)
   ATP => 3',5'-cyclic AMP + diphosphate  (cytoplasm)
   Genes: AAL162C

830. methylamine:oxygen oxidoreductase (deaminating) (copper-containing) (R06154)
   methylamine + oxygen <=> NH3 + hydrogen peroxide + formaldehyde  (cytoplasm)
   Genes: AGL073W

831. Very long-chain fatty acyl-CoA synthetase (A121)
   C20-9-ene acid + CoA + ATP => C20-9-ene-CoA + AMP + diphosphate  (peroxisome)
   Genes: ACL174W

832. Acyl-coenzyme A oxidase (A88)
   C20-9-ene-CoA + oxygen => trans-2-C201-CoA + hydrogen peroxide  (peroxisome)
   Genes: AER358C

833. Acyl-coenzyme A oxidase (A103)
   trans-2-C201-CoA => 3-hydroxy-C201-CoA  (peroxisome)
   Genes: AER358C

834. D-3-hydroxyacyl-CoA dehydrogenase (A104)
   3-hydroxy-C201-CoA + NAD(+) => 3-keto-C201-CoA + NADH  (peroxisome)
   Genes: AGL060W

835. 3-ketoacyl-CoA thiolase, peroxisomal (A105)
   3-keto-C201-CoA + CoA => acetyl-CoA + octadecanoyl-9-ene-CoA  (peroxisome)
   Genes: AFR302W

836. Acyl-coenzyme A oxidase (POX1_10)
   oxygen + octadecanoyl-9-ene-CoA => hydrogen peroxide + trans-2-C181-CoA  (peroxisome)
   Genes: AER358C

837. Acyl-coenzyme A oxidase (A81)
   trans-2-C181-CoA => 3-hydroxy-C181-CoA  (peroxisome)
   Genes: AER358C

838. D-3-hydroxyacyl-CoA dehydrogenase (A82)
   3-hydroxy-C181-CoA + NAD(+) => 3-keto-C181-CoA + NADH  (peroxisome)
   Genes: AGL060W

839. 3-ketoacyl-CoA thiolase, peroxisomal (A83)
   3-keto-C181-CoA + CoA => acetyl-CoA + hexadecanoyl-9-ene-CoA  (peroxisome)
   Genes: AFR302W

840. Acyl-coenzyme A oxidase (POX1_9)
   oxygen + hexadecanoyl-9-ene-CoA => hydrogen peroxide + trans-2-C161-CoA  (peroxisome)
   Genes: AER358C

841. Peroxisomal 2,4-dienoyl-CoA reductase SPS19 (SPS19_1)
   trans-2-C161-CoA => trans-3-C16-CoA  (peroxisome)
   Genes: ABL163W

842. Acyl-coenzyme A oxidase (A78)
   trans-2-C161-CoA => 3-hydroxy-C161-CoA  (peroxisome)
   Genes: AER358C

843. D-3-hydroxyacyl-CoA dehydrogenase (A79)
   3-hydroxy-C161-CoA + NAD(+) => 3-keto-C161-CoA + NADH  (peroxisome)
   Genes: AGL060W

844. 3-ketoacyl-CoA thiolase, peroxisomal (A80)
   3-keto-C161-CoA + CoA => acetyl-CoA + tetradecanoyl-9-ene-CoA  (peroxisome)
   Genes: AFR302W

845. Acyl-coenzyme A oxidase (POX1_11)
   oxygen + tetradecanoyl-9-ene-CoA => hydrogen peroxide + trans-2-C141-CoA  (peroxisome)
   Genes: AER358C

846. Peroxisomal 2,4-dienoyl-CoA reductase SPS19 (SPS19_3)
   trans-2-C141-CoA => trans-3-C14-CoA  (peroxisome)
   Genes: ABL163W

847. Acyl-coenzyme A oxidase (A75)
   trans-2-C141-CoA => 3-hydroxy-C141-CoA  (peroxisome)
   Genes: AER358C

848. D-3-hydroxyacyl-CoA dehydrogenase (A76)
   3-hydroxy-C141-CoA + NAD(+) + NADPH => 3-keto-C141-CoA + NADH + NADP(+)  (peroxisome)
   Genes: AGL060W

849. 3-ketoacyl-CoA thiolase, peroxisomal (A77)
   3-keto-C141-CoA + CoA => acetyl-CoA + lauroyl-CoA  (peroxisome)
   Genes: AFR302W

850. Isocitrate dehydrogenase [NADP] (IDP3_1)
   NADP(+) + isocitrate => NADPH + oxalosuccinate  (peroxisome)
   Genes: AAL022W or AER061C

851. Isocitrate dehydrogenase [NADP] (IDP3_2)
   oxalosuccinate => 2-oxoglutarate + CO2  (peroxisome)
   Genes: AAL022W or AER061C

852. Peroxisomal 2,4-dienoyl-CoA reductase SPS19 (SPS19_2)
   trans-2-C181-CoA => trans-3-C18-CoA  (peroxisome)
   Genes: ABL163W

853. Very long-chain fatty acyl-CoA synthetase (A122)
   C24-9-ene acid + CoA + ATP => C24-9-ene-CoA + AMP + diphosphate  (peroxisome)
   Genes: ACL174W

854. Acyl-coenzyme A oxidase (A89)
   C24-9-ene-CoA + oxygen => trans-2-C241-CoA + hydrogen peroxide  (peroxisome)
   Genes: AER358C

855. Acyl-coenzyme A oxidase (A106)
   trans-2-C241-CoA => 3-hydroxy-C241-CoA  (peroxisome)
   Genes: AER358C

856. D-3-hydroxyacyl-CoA dehydrogenase (A107)
   3-hydroxy-C241-CoA + NAD(+) => 3-keto-C241-CoA + NADH  (peroxisome)
   Genes: AGL060W

857. 3-ketoacyl-CoA thiolase, peroxisomal (A108)
   3-keto-C241-CoA + CoA => C22-CoA + acetyl-CoA  (peroxisome)
   Genes: AFR302W

858. Acyl-coenzyme A oxidase (A85)
   C22-CoA + oxygen => trans-2-C22-CoA + hydrogen peroxide  (peroxisome)
   Genes: AER358C

859. Acyl-coenzyme A oxidase (A94)
   trans-2-C22-CoA => 3-hydroxy-C22-CoA  (peroxisome)
   Genes: AER358C

860. D-3-hydroxyacyl-CoA dehydrogenase (A95)
   3-hydroxy-C22-CoA + NAD(+) => 3-keto-C22-CoA + NADH  (peroxisome)
   Genes: AGL060W

861. 3-ketoacyl-CoA thiolase, peroxisomal (A96)
   3-keto-C22-CoA + CoA => C20-CoA + acetyl-CoA  (peroxisome)
   Genes: AFR302W

862. Acyl-coenzyme A oxidase (A84)
   C20-CoA + oxygen => trans-2-C20-CoA + hydrogen peroxide  (peroxisome)
   Genes: AER358C

863. Acyl-coenzyme A oxidase (A91)
   trans-2-C20-CoA => 3-hydroxy-C20-CoA  (peroxisome)
   Genes: AER358C

864. D-3-hydroxyacyl-CoA dehydrogenase (A92)
   3-hydroxy-C20-CoA + NAD(+) => 3-keto-C20-CoA + NADH  (peroxisome)
   Genes: AGL060W

865. 3-ketoacyl-CoA thiolase, peroxisomal (A93)
   3-keto-C20-CoA + CoA => acetyl-CoA + octadecanoyl-CoA  (peroxisome)
   Genes: AFR302W

866. Acyl-coenzyme A oxidase (POX1_1)
   oxygen + octadecanoyl-CoA => hydrogen peroxide + trans-2-C18-CoA  (peroxisome)
   Genes: AER358C

867. Very long-chain fatty acyl-CoA synthetase (A123)
   C26-9-ene acid + CoA + ATP => C26-9-ene-CoA + AMP + diphosphate  (peroxisome)
   Genes: ACL174W

868. Acyl-coenzyme A oxidase (A90)
   C26-9-ene-CoA + oxygen => trans-2-C261-CoA + hydrogen peroxide  (peroxisome)
   Genes: AER358C

869. Acyl-coenzyme A oxidase (A109)
   trans-2-C261-CoA => 3-hydroxy-C261-CoA  (peroxisome)
   Genes: AER358C

870. D-3-hydroxyacyl-CoA dehydrogenase (A110)
   3-hydroxy-C261-CoA + NAD(+) => 3-keto-C261-CoA + NADH  (peroxisome)
   Genes: AGL060W

871. 3-ketoacyl-CoA thiolase, peroxisomal (A111)
   3-keto-C261-CoA + CoA => C24-9-ene-CoA + acetyl-CoA  (peroxisome)
   Genes: AFR302W

872. Riboflavin kinase (FMN1_2)
   ATP + riboflavin => FMN + ADP  (mitochondrion)
   Genes: ABL109W

873. FAD synthetase (U80_)
   ATP + FMN => diphosphate + FAD  (mitochondrion)

874. Hydroxyacylglutathione hydrolase, mitochondrial (GLO4)
   (R)-S-lactoylglutathione <=> (R)-lactate + glutathione  (mitochondrion)
   Genes: ACR084C

875. D-lactate dehydrogenase [cytochrome] 1, mitochondrial (DLD1)
   (R)-lactate + 2 ferricytochrome c => 2 ferrocytochrome c + pyruvate  (mitochondrion)
   Genes: AER321W

876. Cytochrome c oxidase subunit 1 (COX1)
   oxygen + 4 ferrocytochrome c + 6 H(+) => 4 ferricytochrome c  (mitochondrion)
   Genes: AMI002W and AMI001W and AMI003W and AER063W and AFR193W and AFR196C and ACL110W and AFR360W and ADR240C and AER062C and AGL216W and ADL243W

877. Cytochrome b-c1 complex subunit Rieske, mitochondrial (RIP1)
   2 ferricytochrome c + ubiquinol + 1.5 H(+) => 2 ferrocytochrome c + ubiquinone-9  (mitochondrion)
   Genes: AEL067W and AMI008W and ADR208W and ABR146W and ACL199C and ACL199C and ADL124C and AFR731W and AEL121W and AAL145W and AGL059C

878. Ubiquinol:ferricytochrome-c oxidoreductase (r357)
   2 ferricytochrome c + ubiquinol-6 => 2 ferrocytochrome c + ubiquinone-6  (mitochondrion)
   Genes: AMI008W and ABR146W and AFR731W and AEL067W and ADL124C and AAL145W and AGL059C and AEL121W and AFR360W and ADR208W and ACL199C

879. Glucokinase GLK1 (GLK1_3)
   ATP + beta-D-glucose => ADP + beta-D-glucose 6-phosphate  (cytoplasm)
   Genes: AFR716C

880. UDP-glucose:ergosterol glucosyltransferase (r459)
   UDP + ergosterol 3-beta-D-glucoside => ergosterol + UDPglucose  (cytoplasm)
   Genes: AFR681W

881. Lipid phosphate phosphatase 1 (LPP1)
   diacylglycerol pyrophosphate => phosphate + phosphatidate  (cytoplasm)
   Genes: AFR693C

882. nan (A03)
   GTP => diphosphate + 3',5'-cyclic GMP  (cytoplasm)
   Genes: AAL162C

883. 3',5'-cyclic-nucleotide phosphodiesterase 2 (PDE2_4)
   3',5'-cyclic GMP => GMP  (cytoplasm)
   Genes: ADR395C

884. nan (A04)
   phosphatidylethanolamine => glycerophosphatidylethanolamide + acyl acids  (cytoplasm)
   Genes: AER124W

885. nan (A05)
   glycerophosphatidylethanolamine => sn-glycerol 3-phosphate + ethanolamine  (cytoplasm)
   Genes: AGR223W

886. Ethanolamine kinase (EKI1)
   ATP + ethanolamine => ADP + ethanolamine phosphate  (cytoplasm)
   Genes: AGL199C

887. Nicotinate-nucleotide pyrophosphorylase [carboxylating] (QPT1_2)
   5-phospho-alpha-D-ribose 1-diphosphate + quinolinate => diphosphate + CO2 + nicotinate D-ribonucleotide  (mitochondrion)
   Genes: AFR271W

888. nan (A08)
   phosphatidylethanolamine => phosphatidate + ethanolamine  (cytoplasm)
   Genes: AFR071W

889. 1-phosphofructokinase (fructose 1-phosphate kinase) (U1_)
   ATP + D-fructose 1-phosphate => ADP + beta-D-fructofuranose 1,6-bisphosphate  (cytoplasm)

890. Adenylate kinase 2 (ADK2_2)
   AMP + GTP <=> ADP + GDP  (mitochondrion)
   Genes: AGR115C

891. nan (A06)
   acyl acids + monolysocardiolipin => cardiolipin  (mitochondrion)
   Genes: AGR254C

892. Very long-chain fatty acyl-CoA synthetase (FAT1_2)
   CoA + ATP + stearic acid => AMP + diphosphate + octadecanoyl-CoA  (peroxisome)
   Genes: ACL174W

893. Long-chain-fatty-acid--CoA ligase 3 (A74)
   CoA + ATP + C26-acid => AMP + diphosphate + C26-CoA  (cytoplasm)
   Genes: ABL018C

894. Long-chain-fatty-acid--CoA ligase 3 (A73)
   CoA + ATP + C24-acid => C24-CoA + AMP + diphosphate  (cytoplasm)
   Genes: ABL018C

895. Long-chain-fatty-acid--CoA ligase 3 (A72)
   C22-acid + CoA + ATP => C22-CoA + AMP + diphosphate  (cytoplasm)
   Genes: ABL018C

896. Long-chain-fatty-acid--CoA ligase 4 (A71)
   C26-9-ene acid + CoA + ATP => C26-9-ene-CoA + AMP + diphosphate  (cytoplasm)
   Genes: ABL018C

897. Long-chain-fatty-acid--CoA ligase 4 (A70)
   C24-9-ene acid + CoA + ATP => C24-9-ene-CoA + AMP + diphosphate  (cytoplasm)
   Genes: ABL018C

898. Adenylate kinase cytosolic (ADK1_1)
   AMP + ATP <=> 2 ADP  (cytoplasm)
   Genes: AGR187W

899. Adenylate kinase cytosolic (ADK1_2)
   AMP + GTP <=> ADP + GDP  (cytoplasm)
   Genes: AGR187W

900. Yeuptake (Yeup)
   YE [external] => 0.037454 L-arginine [cytoplasm] + 0.16282 L-glutamate [cytoplasm] + 0.00035447 L-cysteine [cytoplasm] + 0.012323 L-tyrosine [cytoplasm] + 0.10325 L-aspartate [cytoplasm] + 0.00088354 L-tryptophan [cytoplasm] + 0.043294 L-proline [cytoplasm] + 0.065608 L-lysine [cytoplasm] + 0.096127 glycine [cytoplasm] + 0.075607 L-valine [cytoplasm] + 0.050384 L-serine [cytoplasm] + 0.04701 L-threonine [cytoplasm] + 0.12345 L-alanine [cytoplasm] + 0.018662 L-histidine [cytoplasm] + 0.05008 L-isoleucine [cytoplasm] + 0.06785 L-leucine [cytoplasm] + 0.01254 L-methionine [cytoplasm] + 0.032295 L-phenylalanine [cytoplasm] Closed in the default model.

901. 5'-nucleotidase (U27_)
   dGMP => phosphate + deoxyguanosine  (cytoplasm)

902. Long-chain-fatty-acid--CoA ligase 3 (A68)
   C20-acid + CoA + ATP => C20-CoA + AMP + diphosphate  (cytoplasm)
   Genes: ABL018C

903. Lysophospholipase NTE1 (A63)
   phosphatidylethanolamine => 1-acyl-sn-glycero-3-phosphoethanolamine + acyl acids  (cytoplasm)
   Genes: AER124W

904. nan (A62)
   1-acyl-sn-glycero-3-phosphoethanolamine => glycerophosphoethanolamine + acyl acids  (cytoplasm)
   Genes: AER124W

905. Glycerophosphodiester phosphodiesterase GDE1 (A64)
   glycerophosphoethanolamine => sn-glycerol 3-phosphate + ethanolamine  (cytoplasm)
   Genes: AGR223W

906. Acyl-coenzyme A oxidase (A112)
   octadecanoyl-9,12-diene-CoA + oxygen => trans-2-C182-CoA + hydrogen peroxide  (peroxisome)
   Genes: AER358C

907. Acyl-coenzyme A oxidase (A113)
   trans-2-C182-CoA => 3-hydroxy-C182-CoA  (peroxisome)
   Genes: AER358C

908. D-3-hydroxyacyl-CoA dehydrogenase (A114)
   3-hydroxy-C182-CoA + NAD(+) + NADPH => 3-keto-C182-CoA + NADH + NADP(+)  (peroxisome)
   Genes: AGL060W

909. 3-ketoacyl-CoA thiolase, peroxisomal (A115)
   3-keto-C182-CoA + CoA => acetyl-CoA + hexadecanoyl-9-ene-CoA  (peroxisome)
   Genes: AFR302W

910. Long-chain-fatty-acid--CoA ligase 3 (A117)
   linoleic acid + CoA + ATP => octadecanoyl-9,12-diene-CoA + AMP + diphosphate  (cytoplasm)
   Genes: ABL018C

911. Very long-chain fatty acyl-CoA synthetase (A119)
   C22-acid + CoA + ATP => C22-CoA + AMP + diphosphate  (peroxisome)
   Genes: ACL174W

912. Very long-chain fatty acyl-CoA synthetase (A118)
   C20-acid + CoA + ATP => C20-CoA + AMP + diphosphate  (peroxisome)
   Genes: ACL174W

913. phosphotransferase (GLUt)
   D-gluconate + ATP => ADP + 6-phospho-D-gluconate  (cytoplasm)
   Genes: ADR164C

914. AMP deaminase (AMD1_1)
   AMP => NH3 + IMP  (cytoplasm)
   Genes: ABR204C

915. AMP deaminase (AMD1_2)
   AMP => D-ribose 5-phosphate + adenine  (cytoplasm)
   Genes: ADR119W or ABR204C

916. Very long-chain fatty acyl-CoA synthetase (FAT1_1)
   CoA + ATP + palmitic acid => AMP + diphosphate + palmitoyl-CoA  (peroxisome)
   Genes: ACL174W or AAR168C

917. Very long-chain fatty acyl-CoA synthetase (FAT1_3)
   CoA + ATP + hexadecanoyl-9-ene acid => AMP + diphosphate + hexadecanoyl-9-ene-CoA  (peroxisome)
   Genes: ACL174W

918. Very long-chain fatty acyl-CoA synthetase (FAT1_5)
   CoA + ATP + tetradecanoyl-9-ene acid => AMP + diphosphate + tetradecanoyl-9-ene-CoA  (peroxisome)
   Genes: ACL174W

919. Very long-chain fatty acyl-CoA synthetase (FAT1_4)
   CoA + ATP + oleic acid => AMP + diphosphate + octadecanoyl-9-ene-CoA  (peroxisome)
   Genes: ACL174W

920. Very long-chain fatty acyl-CoA synthetase (FAT1_7)
   CoA + ATP + C26-acid => AMP + diphosphate + C26-CoA  (peroxisome)
   Genes: ACL174W

921. Acyl-coenzyme A oxidase (A87)
   oxygen + C26-CoA => trans-2-C26-CoA + hydrogen peroxide  (peroxisome)
   Genes: AER358C

922. Acyl-coenzyme A oxidase (A100)
   trans-2-C26-CoA => 3-hydroxy-C26-CoA  (peroxisome)
   Genes: AER358C

923. D-3-hydroxyacyl-CoA dehydrogenase (A101)
   3-hydroxy-C26-CoA + NAD(+) => 3-keto-C26-CoA + NADH  (peroxisome)
   Genes: AGL060W

924. 3-ketoacyl-CoA thiolase, peroxisomal (A102)
   3-keto-C26-CoA + CoA => acetyl-CoA + C24-CoA  (peroxisome)
   Genes: AFR302W

925. Acyl-coenzyme A oxidase (A86)
   oxygen + C24-CoA => trans-2-C24-CoA + hydrogen peroxide  (peroxisome)
   Genes: AER358C

926. Acyl-coenzyme A oxidase (A97)
   trans-2-C24-CoA => 3-hydroxy-C24-CoA  (peroxisome)
   Genes: AER358C

927. D-3-hydroxyacyl-CoA dehydrogenase (A98)
   3-hydroxy-C24-CoA + NAD(+) => 3-keto-C24-CoA + NADH  (peroxisome)
   Genes: AGL060W

928. 3-ketoacyl-CoA thiolase, peroxisomal (A99)
   3-keto-C24-CoA + CoA => C22-CoA + acetyl-CoA  (peroxisome)
   Genes: AFR302W

929. Very long-chain fatty acyl-CoA synthetase (FAT1_6)
   CoA + ATP + C24-acid => AMP + diphosphate + C24-CoA  (peroxisome)
   Genes: ACL174W

930. beta glucosidase (cello)
   cellobiose => 2 beta-D-glucose  (extracellular)
   Genes: AER372C

931. Allantoinase (DAL1)
   allantoin <=> allantoate  (cytoplasm)
   Genes: AER218C

932. Enoyl-[acyl-carrier protein] reductase [NADPH, B-specific], mitochondrial (ETR1_8)
   NADPH + trans-octadec-2-enoyl-[acp] => NADP(+) + stearoyl-[acp]  (mitochondrion)
   Genes: AEL081W Closed in the default model.

933. Malonyl CoA-acyl carrier protein transacylase, mitochondrial (MCT1)
   acyl-carrier protein + malonyl-CoA => malonyl-[acp] + CoA  (mitochondrion)
   Genes: ACR108C Closed in the default model.

934. 3-oxoacyl-[acyl-carrier-protein] synthase homolog (CEM1_5)
   malonyl-[acp] + decanoyl-[acp] => CO2 + acyl-carrier protein + 3-oxododecanoyl-[acp]  (mitochondrion)
   Genes: ADL072C Closed in the default model.

935. Mitochondrial 3-oxoacyl-[acyl-carrier-protein] reductase (OAR1_5)
   NADPH + 3-oxododecanoyl-[acp] => NADP(+) + (R)-3-hydroxydodecanoyl-[acp]  (mitochondrion)
   Genes: ABR076C Closed in the default model.

936. 3-hydroxyacyl-thioester dehydratase (HTD2_5)
   (R)-3-hydroxydodecanoyl-[acp] => trans-dodec-2-enoyl-[acp]  (mitochondrion)
   Genes: AAL038W Closed in the default model.

937. Enoyl-[acyl-carrier protein] reductase [NADPH, B-specific], mitochondrial (ETR1_5)
   NADPH + trans-dodec-2-enoyl-[acp] => NADP(+) + dodecanoyl-[acp]  (mitochondrion)
   Genes: AEL081W Closed in the default model.

938. 3-oxoacyl-[acyl-carrier-protein] synthase homolog (CEM1_6)
   malonyl-[acp] + dodecanoyl-[acp] => CO2 + acyl-carrier protein + 3-oxotetradecanoyl-[acp]  (mitochondrion)
   Genes: ADL072C Closed in the default model.

939. Mitochondrial 3-oxoacyl-[acyl-carrier-protein] reductase (OAR1_6)
   NADPH + 3-oxotetradecanoyl-[acp] => NADP(+) + (R)-3-hydroxytetradecanoyl-[acp]  (mitochondrion)
   Genes: ABR076C Closed in the default model.

940. 3-hydroxyacyl-thioester dehydratase (HTD2_6)
   (R)-3-hydroxytetradecanoyl-[acp] => trans-tetradec-2-enoyl-[acp]  (mitochondrion)
   Genes: AAL038W Closed in the default model.

941. Enoyl-[acyl-carrier protein] reductase [NADPH, B-specific], mitochondrial (ETR1_6)
   NADPH + trans-tetradec-2-enoyl-[acp] => NADP(+) + tetradecanoyl-[acp]  (mitochondrion)
   Genes: AEL081W Closed in the default model.

942. 3-oxoacyl-[acyl-carrier-protein] synthase homolog (CEM1_7)
   malonyl-[acp] + tetradecanoyl-[acp] => CO2 + acyl-carrier protein + 3-oxohexadecanoyl-[acp]  (mitochondrion)
   Genes: ADL072C Closed in the default model.

943. Mitochondrial 3-oxoacyl-[acyl-carrier-protein] reductase (OAR1_7)
   NADPH + 3-oxohexadecanoyl-[acp] => NADP(+) + (R)-3-hydroxypalmitoyl-[acp]  (mitochondrion)
   Genes: ABR076C Closed in the default model.

944. 3-hydroxyacyl-thioester dehydratase (HTD2_7)
   (R)-3-hydroxypalmitoyl-[acp] => trans-hexadec-2-enoyl-[acp]  (mitochondrion)
   Genes: AAL038W Closed in the default model.

945. Enoyl-[acyl-carrier protein] reductase [NADPH, B-specific], mitochondrial (ETR1_7)
   NADPH + trans-hexadec-2-enoyl-[acp] => NADP(+) + hexadecanoyl-[acp]  (mitochondrion)
   Genes: AEL081W Closed in the default model.

946. 3-oxoacyl-[acyl-carrier-protein] synthase homolog (CEM1_8)
   malonyl-[acp] + hexadecanoyl-[acp] => CO2 + acyl-carrier protein + 3-oxostearoyl-[acp]  (mitochondrion)
   Genes: ADL072C Closed in the default model.

947. Mitochondrial 3-oxoacyl-[acyl-carrier-protein] reductase (OAR1_8)
   NADPH + 3-oxostearoyl-[acp] => NADP(+) + 3-hydroxyoctadecanoyl-[acp]  (mitochondrion)
   Genes: ABR076C Closed in the default model.

948. 3-hydroxyacyl-thioester dehydratase (HTD2_8)
   3-hydroxyoctadecanoyl-[acp] => trans-octadec-2-enoyl-[acp]  (mitochondrion)
   Genes: AAL038W Closed in the default model.

949. 3-oxoacyl-[acyl-carrier-protein] synthase homolog (CEM1_4)
   malonyl-[acp] + octanoyl-[acp] => CO2 + acyl-carrier protein + 3-oxodecanoyl-[acp]  (mitochondrion)
   Genes: ADL072C Closed in the default model.

950. Mitochondrial 3-oxoacyl-[acyl-carrier-protein] reductase (OAR1_4)
   NADPH + 3-oxodecanoyl-[acp] => NADP(+) + (R)-3-hydroxydecanoyl-[acp]  (mitochondrion)
   Genes: ABR076C Closed in the default model.

951. 3-hydroxyacyl-thioester dehydratase (HTD2_4)
   (R)-3-hydroxydecanoyl-[acp] => trans-dec-2-enoyl-[acp]  (mitochondrion)
   Genes: AAL038W Closed in the default model.

952. Enoyl-[acyl-carrier protein] reductase [NADPH, B-specific], mitochondrial (ETR1_4)
   NADPH + trans-dec-2-enoyl-[acp] => NADP(+) + decanoyl-[acp]  (mitochondrion)
   Genes: AEL081W Closed in the default model.

953. 3-oxoacyl-[acyl-carrier-protein] synthase homolog (CEM1_1)
   acetyl-[acp] + malonyl-[acp] => CO2 + acetoacetyl-[acp] + acyl-carrier protein  (mitochondrion)
   Genes: ADL072C Closed in the default model.

954. Mitochondrial 3-oxoacyl-[acyl-carrier-protein] reductase (OAR1_1)
   NADPH + acetoacetyl-[acp] => NADP(+) + (R)-3-hydroxybutanoyl-[acp]  (mitochondrion)
   Genes: ABR076C Closed in the default model.

955. 3-hydroxyacyl-thioester dehydratase (HTD2_1)
   (R)-3-hydroxybutanoyl-[acp] => trans-but-2-enoyl-[acp]  (mitochondrion)
   Genes: AAL038W Closed in the default model.

956. Enoyl-[acyl-carrier protein] reductase [NADPH, B-specific], mitochondrial (ETR1_1)
   NADPH + trans-but-2-enoyl-[acp] => NADP(+) + butyryl-[acp]  (mitochondrion)
   Genes: AEL081W Closed in the default model.

957. 3-oxoacyl-[acyl-carrier-protein] synthase homolog (CEM1_2)
   malonyl-[acp] + butyryl-[acp] => CO2 + acyl-carrier protein + 3-oxohexanoyl-[acp]  (mitochondrion)
   Genes: ADL072C Closed in the default model.

958. Mitochondrial 3-oxoacyl-[acyl-carrier-protein] reductase (OAR1_2)
   NADPH + 3-oxohexanoyl-[acp] => NADP(+) + (R)-3-hydroxyhexanoyl-[acp]  (mitochondrion)
   Genes: ABR076C Closed in the default model.

959. 3-hydroxyacyl-thioester dehydratase (HTD2_2)
   (R)-3-hydroxyhexanoyl-[acp] => trans-hex-2-enoyl-[acp]  (mitochondrion)
   Genes: AAL038W Closed in the default model.

960. Enoyl-[acyl-carrier protein] reductase [NADPH, B-specific], mitochondrial (ETR1_2)
   NADPH + trans-hex-2-enoyl-[acp] => NADP(+) + hexanoyl-[acp]  (mitochondrion)
   Genes: AEL081W Closed in the default model.

961. 3-oxoacyl-[acyl-carrier-protein] synthase homolog (CEM1_3)
   malonyl-[acp] + hexanoyl-[acp] => CO2 + acyl-carrier protein + 3-oxooctanoyl-[acp]  (mitochondrion)
   Genes: ADL072C Closed in the default model.

962. Mitochondrial 3-oxoacyl-[acyl-carrier-protein] reductase (OAR1_3)
   NADPH + 3-oxooctanoyl-[acp] => NADP(+) + (R)-3-hydroxyoctanoyl-[acp]  (mitochondrion)
   Genes: ABR076C Closed in the default model.

963. 3-hydroxyacyl-thioester dehydratase (HTD2_3)
   (R)-3-hydroxyoctanoyl-[acp] => trans-oct-2-enoyl-[acp]  (mitochondrion)
   Genes: AAL038W Closed in the default model.

964. Enoyl-[acyl-carrier protein] reductase [NADPH, B-specific], mitochondrial (ETR1_3)
   NADPH + trans-oct-2-enoyl-[acp] => NADP(+) + octanoyl-[acp]  (mitochondrion)
   Genes: AEL081W Closed in the default model.

965. hydrogen peroxide reductase (thioredoxin), mitochondrial (r1214)
   Hydrogen peroxide + thioredoxin dithiol => thioredoxin disulfide  (mitochondrion)
   Genes: ACL197W or (AGR368W and AGL229C)

966. Thioredoxin reductase 2, mitochondrial (TRR2)
   NADPH + thioredoxin disulfide => NADP(+) + thioredoxin dithiol  (mitochondrion)
   Genes: ACL109C

967. glutathione peroxidase, mitochondria (r694)
   Hydrogen peroxide + 2 Reduced glutathione => Oxidized glutathione  (mitochondrion)
   Genes: ADR053W

968. glutathione oxidoreductase (r692)
   NADPH + Oxidized glutathione => NADP(+) + 2 Reduced glutathione  (mitochondrion)
   Genes: ADR053W and AGR196W